Pentose phosphate pathway in an organism or community that the file does not name
Subsystem of model_project_jg_please_work (BioSystemsUM/biomeneco), a genome-scale metabolic model of an organism or community that the file does not name. It holds 15 reactions and 16 genes.

- alpha-D-Glucose 6-phosphate ⇌ beta-D-Glucose 6-phosphate in the inlasmic. alpha-D-Glucose 6-phosphate <=> beta-D-Glucose 6-phosphate (EC 5.3.1.9, 5.1.3.15), encoded by WP_010872791.1.
- NADP+ + beta-D-Glucose 6-phosphate ⇌ D-Glucono-1,5-lactone 6-phosphate + NADPH + H+ in the inlasmic. beta-D-Glucose 6-phosphate + NADP+ <=> D-Glucono-1,5-lactone 6-phosphate + NADPH + H+ (EC 1.1.1.49, 1.1.1.363), encoded by WP_010872081.1.
- D-Glucono-1,5-lactone 6-phosphate + H2O ⇌ 6-Phospho-D-gluconate + H+ in the inlasmic. D-Glucono-1,5-lactone 6-phosphate + H2O <=> 6-Phospho-D-gluconate (EC 3.1.1.31), encoded by WP_010874208.1.
- NADP+ + 6-Phospho-D-gluconate ⇌ D-Ribulose 5-phosphate + NADPH + CO2 in the inlasmic. NADP+ + 6-Phospho-D-gluconate <=> NADPH + CO2 + D-Ribulose 5-phosphate (EC 1.1.1.44), encoded by WP_014407132.1.
- D-Ribose 5-phosphate ⇌ D-Ribulose 5-phosphate in the inlasmic. D-Ribose 5-phosphate <=> D-Ribulose 5-phosphate (EC 5.3.1.6), encoded by WP_010873640.1.
- D-Ribulose 5-phosphate ⇌ D-Xylulose 5-phosphate in the inlasmic. D-Ribulose 5-phosphate <=> D-Xylulose 5-phosphate (EC 5.1.3.1), encoded by WP_010872762.1.
- D-Glyceraldehyde 3-phosphate + Sedoheptulose 7-phosphate ⇌ D-Ribose 5-phosphate + D-Xylulose 5-phosphate in the inlasmic. Sedoheptulose 7-phosphate + D-Glyceraldehyde 3-phosphate <=> D-Ribose 5-phosphate + D-Xylulose 5-phosphate (EC 2.2.1.1), encoded by WP_010871940.1.
- alpha-D-Ribose 1-phosphate ⇌ D-Ribose 5-phosphate in the inlasmic. alpha-D-Ribose 1-phosphate <=> D-Ribose 5-phosphate (EC 5.4.2.7, 5.4.2.2), encoded by WP_010874179.1 or WP_041426079.1.
- D-Ribose 5-phosphate + ATP ⇌ AMP + 5-Phospho-alpha-D-ribose 1-diphosphate + H+ in the inlasmic. ATP + D-Ribose 5-phosphate <=> AMP + 5-Phospho-alpha-D-ribose 1-diphosphate (EC 2.7.6.1), encoded by WP_010873832.1.
- D-Glyceraldehyde 3-phosphate + beta-D-Fructose 6-phosphate ⇌ D-Erythrose 4-phosphate + D-Xylulose 5-phosphate in the inlasmic. beta-D-Fructose 6-phosphate + D-Glyceraldehyde 3-phosphate <=> D-Erythrose 4-phosphate + D-Xylulose 5-phosphate (EC 2.2.1.1), encoded by WP_010871940.1.
- D-Glyceraldehyde 3-phosphate + Sedoheptulose 7-phosphate ⇌ D-Erythrose 4-phosphate + beta-D-Fructose 6-phosphate in the inlasmic. Sedoheptulose 7-phosphate + D-Glyceraldehyde 3-phosphate <=> D-Erythrose 4-phosphate + beta-D-Fructose 6-phosphate (EC 2.2.1.2), encoded by WP_010871442.1.
- alpha-D-Glucose 6-phosphate ⇌ beta-D-Fructose 6-phosphate in the inlasmic. alpha-D-Glucose 6-phosphate <=> beta-D-Fructose 6-phosphate (EC 5.3.1.9), encoded by WP_010872791.1.
- ATP + beta-D-Fructose 6-phosphate ⇌ ADP + H+ + beta-D-Fructose 1,6-bisphosphate in the inlasmic. ATP + beta-D-Fructose 6-phosphate <=> ADP + beta-D-Fructose 1,6-bisphosphate (EC 2.7.1.11), encoded by WP_010873994.1 or WP_010871475.1.
- beta-D-Fructose 1,6-bisphosphate ⇌ D-Glyceraldehyde 3-phosphate + Glycerone phosphate in the inlasmic. beta-D-Fructose 1,6-bisphosphate <=> Glycerone phosphate + D-Glyceraldehyde 3-phosphate (EC 4.1.2.13), encoded by WP_010873024.1 or WP_010873412.1.
- 2-Deoxy-D-ribose 5-phosphate ⇌ D-Glyceraldehyde 3-phosphate + Acetaldehyde in the inlasmic. 2-Deoxy-D-ribose 5-phosphate <=> D-Glyceraldehyde 3-phosphate + Acetaldehyde (EC 4.1.2.4), encoded by WP_010872293.1.

Genes: WP_010872791.1, WP_010871940.1, WP_010873640.1, WP_010872762.1, WP_010872081.1, WP_010871442.1, WP_010874179.1, WP_041426079.1, WP_010874208.1, WP_010873024.1, WP_010873412.1, WP_010872293.1, WP_010873994.1, WP_010871475.1, WP_014407132.1, WP_010873832.1